One subsystem of SRR9206395.asm1 (Gibbons-Lab/2021_microbiome_course_data), a genome-scale metabolic model of an organism or community that the file does not name: 16 reactions and 25 genes.
The model file names no subsystems; reactions are grouped by the subsystem or pathway that their identifiers have in BiGG, VMH, KEGG or MetaCyc, so a group may be only a fragment of its pathway.

1. 3-sulfino-alanine transaminase (irreversible), EC 2.6.1.1
   3-Sulfino-L-alanine + 2-Oxoglutarate + H+ <=> 3-Sulfinopyruvate + L-Glutamate  (cytosol)
   Genes: k141_25_217 or k141_53_55
   MetaNetX MNXR94980

2. Alanyl aminopeptidase (cys-gly), EC 3.4.11.1, 3.4.11.2, 3.4.11.23, 3.4.13.-, 3.4.13.18
   Cys Gly + H2O => L-Cysteine + Glycine  (cytosol)
   Genes: k141_25_162 or k141_25_45 or k141_34_286 or k141_40_231 or (k141_19_29 and k141_45_178)
   Rhea 28783, 28784; KEGG R00899; MetaNetX MNXR95828

3. Cysteine Desulfhydrase, EC 4.4.1.1, 4.4.1.28, 4.4.1.8
   L-Cysteine + H2O => Hydrogen sulfide + Ammonium + Pyruvate  (cytosol)
   Genes: k141_28_128 or k141_33_38 or k141_39_249
   Rhea 24931, 24932; KEGG R00782; MetaNetX MNXR96994

4. Cysteine synthase, EC 2.5.1.47, 2.5.1.65
   O-Acetyl-L-serine + Hydrogen sulfide => Acetate + L-Cysteine + H+  (cytosol)
   Genes: k141_10_39 or k141_28_128 or k141_29_19
   Rhea 14829, 14830; KEGG R00897; MetaNetX MNXR97007

5. Cysteine transaminase, EC 2.6.1.1, 2.6.1.3
   2-Oxoglutarate + L-Cysteine => L-Glutamate + Mercaptopyruvate  (cytosol)
   Genes: k141_25_217 or k141_53_55
   Rhea 17441, 17442; KEGG R00895, R00896; MetaNetX MNXR96990

6. Cysteine synthase, EC 2.5.1.47, 2.5.1.65
   O-Acetyl-L-serine + Hydrogen sulfide => Acetate + L-Cysteine + H+  (cytosol)
   Genes: k141_10_39
   Rhea 14829, 14830; KEGG R00897; MetaNetX MNXR97007

7. ASPA2
   3-Sulfino-L-alanine + 2-Oxoglutarate + H+ => 3-Sulfinopyruvate + L-Glutamate  (cytosol)
   Genes: k141_25_217

8. Sulfate adenyltransferase, EC 2.7.7.4
   ATP + GTP + H2O + Sulfate => Adenosine 5'-phosphosulfate + GDP + Phosphate + Diphosphate  (cytosol)
   Genes: k141_53_127 and k141_53_128
   MetaNetX MNXR104241

9. Adenylyl-sulfate kinase, EC 2.7.1.25
   Adenosine 5'-phosphosulfate + ATP => ADP + H+ + 3'-Phosphoadenylyl sulfate  (cytosol)
   Genes: k141_53_126 or k141_53_128 or (k141_53_127 and k141_53_128)
   Rhea 24152, 24153; KEGG R00509; MetaNetX MNXR95159

10. Phosphoadenylyl-sulfate reductase (thioredoxin), EC 1.8.4.8
   3'-Phosphoadenylyl sulfate + Reduced thioredoxin => 2 H+ + Adenosine 3',5'-bisphosphate + Sulfite + Oxidized thioredoxin  (cytosol)
   Genes: k141_25_124 or k141_34_220 or k141_39_283
   KEGG R02021; MetaNetX MNXR102376

11. 3',5'-bisphosphate nucleotidase, EC 3.1.3.7, 3.1.3.97
   H2O + Adenosine 3',5'-bisphosphate => AMP + Phosphate  (cytosol)
   Genes: k141_53_124
   Rhea 10040, 10041; KEGG R00188; MetaNetX MNXR96321

12. Sulfite reductase (NADPH2), EC 1.8.1.2
   5 H+ + 3 NADPH + Sulfite => 3 H2O + Hydrogen sulfide + 3 NADP+  (cytosol)
   Genes: k141_10_19 or k141_34_374
   Rhea 13801, 13802; KEGG R00858; MetaNetX MNXR104650

13. Serine O-acetyltransferase, EC 2.3.1.30
   Acetyl-CoA + L-Serine <=> O-Acetyl-L-serine + CoA  (cytosol)
   Genes: k141_0_52 or k141_49_42
   Rhea 24560, 24561; KEGG R00586; MetaNetX MNXR104275

14. Cysteine synthase  Thiosulfate, EC 2.5.1.47, 2.5.1.49, 4.2.99.8
   O-Acetyl-L-serine + Reduced thioredoxin + Thiosulfate => Acetate + L-Cysteine + H+ + Sulfite + Oxidized thioredoxin  (cytosol)
   Genes: k141_10_39 or k141_28_128
   KEGG R04859; MetaNetX MNXR95636

15. O-acetyl-L-serine sulfhydrylase, EC 2.5.1.47
   O-Acetyl-L-serine + Thiosulfate => Acetate + S-Sulfo-L-cysteine  (cytosol)
   Genes: k141_10_39 or k141_40_312
   Rhea 30891, 30892; KEGG R03132; MetaNetX MNXR95415

16. S-sulfo-L-cysteine sulfite lyase
   2 Reduced glutathione + S-Sulfo-L-cysteine => L-Cysteine + Oxidized glutathione + H+ + Sulfite  (cytosol)
   MetaNetX MNXR104299

Genes: k141_25_217, k141_53_55, k141_53_126, k141_53_128, k141_53_127, k141_10_39, k141_28_128, k141_25_162, k141_25_45, k141_34_286, k141_40_231, k141_19_29, k141_45_178, k141_53_124, k141_33_38, k141_39_249, k141_29_19, k141_25_124, k141_34_220, k141_39_283, k141_0_52, k141_49_42, k141_40_312, k141_10_19, k141_34_374

Subsystem: Cysteine Metabolism